Pathway: Phosphotransferase system (PTS) - Arthrobacter sp. PAMC 25486
KEGG pathway arm02060
Organism: Arthrobacter sp. PAMC 25486 (Prokaryotes > Bacteria > Actinomycetota > Arthrobacter)
Projected from a reference pathway through KEGG orthologs, so not all of it need apply to this organism.
Class: Environmental Information Processing > Membrane transport

The phosphoenolpyruvate (PEP)-dependent phosphotransferase system (PTS) is a major mechanism used by bacteria for uptake of carbohydrates, particularly hexoses, hexitols, and disaccharides, where the source of energy is from PEP. The PTS consists of two general components, enzyme I (EI) and histidine phosphocarrier protein (HPr), and of membrane-bound sugar specific permeases (enzymes II). Each enzyme II (EII) complex consists of one or two hydrophobic integral membrane domains (domains C and D) and two hydrophilic domains (domains A and B). EII complexes may exist as distinct proteins or as a single multidomain protein. The PTS catalyzes the uptake of carbohydrates and their conversion into their respective phosphoesters during transport. There are four successive phosphoryl transfers in the PTS. Initial autophosphorylation of EI, using PEP as a substrate, is followed by transfer of the phosphoryl group from EI to HPr. EIIA catalyzes the self-phosphoryl transfer from HPr after which the phosphoryl group is transferred to histidine or cysteine residues of EIIB. The sugar is transported through the membrane-bound EIIC and is phosphorylated by the appropriate sugar-specific EIIB.

Interactions and regulation (reference wiring, genes placed by orthology):
* Key: -> activation, -| inhibition, => induced expression, =| repressed expression, --- binding, -+- dissociation, ..> indirect effect, -/- lost interaction, ... state change.
* ART_2521 [ptsI] -> ART_0879 [ptsH]/ART_2522 [ptsH] (phosphorylation)
* ART_0879 [ptsH]/ART_2522 [ptsH] -> ART_2520 [fruA]/ART_2034 [fruB] (phosphorylation)
* ART_2519 [fruK] is linked to beta-D-Fructose 1,6-bisphosphate (relation type not given)

Genes:
* ART_2521: phosphoenolpyruvate-protein phosphotransferase [K08483; EC 2.7.3.9]
* ART_0879: Phosphotransferase system, phosphocarrier protein HPr [K02784]
* ART_2522: Phosphotransferase system, phosphocarrier protein HPr [K02784]
* ART_2520: PTS system D-fructose-specific transporter subunit IIABC [K02770; EC 2.7.1.202]
* ART_2034: putative PTS system D-fructose-specific transporter subunit IIABC [K02768; EC 2.7.1.202]
* ART_2519: 1-phosphofructokinase [K00882; EC 2.7.1.56]
